One subsystem of KBase model GCF_001021385.1, a genome-scale metabolic model of Mycobacterium sp. EPa45: 3 reactions and 3 genes.
The model file names no subsystems; reactions are grouped by the subsystem or pathway that their identifiers have in BiGG, VMH, KEGG or MetaCyc, so a group may be only a fragment of its pathway.

reaction | equation | compartment | EC | gene rule | PMID
UDP-N-acetylmuramate:L-alanine ligase (ADP-forming) | ATP + L-Alanine + UDP-MurNAc → ADP + Phosphate + H+ + UDP-N-acetylmuramoyl-L-alanine | cytosol | 6.3.2.8 | AB431_RS18605 | -
UDP-N-acetylmuramoyl-L-alanine:D-glutamate ligase(ADP-forming) | ATP + D-Glutamate + UDP-N-acetylmuramoyl-L-alanine → ADP + Phosphate + H+ + UDP-N-acetylmuramoyl-L-alanyl-D-glutamate | cytosol | 6.3.2.9 | AB431_RS18620 | -
glutamate racemase | L-Glutamate ⇌ D-Glutamate | cytosol | 5.1.1.3 | AB431_RS22030 | -

Subsystem: D-Glutamine and D-glutamate metabolism